The Consensus Genome-Scale Metabolic Model of Yeast (hongzhonglu/digital_cell_course): Inositol phosphate metabolism
Organism: Saccharomyces cerevisiae S288C
102 reactions and 12 genes.

1. 4PP-IP5 depyrophosphorylation to IP6 (r_0073), EC 2.7.4.21, 2.7.4.24, 3.6.1.52, 3.6.1.60
   4-diphospho-1D-myo-inositol pentakisphosphate + H2O -> H+ + myo-inositol hexakisphosphate + phosphate  (cytoplasm)
   Genes: VIP1 or DDP1
   Evidence: PMID 17412958
   Note: model.S(601,56) curated (PR #222) | rxnDirection curated (PR #227)

2. 5-diphosphoinositol-1,2,3,4,6-pentakisphosphate diphosphohydrolase (r_0082), EC 3.6.1.52, 3.6.1.60
   5-diphospho-1D-myo-inositol pentakisphosphate + H2O -> H+ + myo-inositol hexakisphosphate + phosphate  (cytoplasm)
   Genes: DDP1
   Evidence: PMID 10419486
   Note: model.S(601,65) curated (PR #222)

3. 6PP-IP5 depyrophosphorylation to IP6 (r_0092), EC 2.7.4.21, 2.7.4.24, 3.6.1.52, 3.6.1.60
   6-diphospho-1D-myo-inositol pentakisphosphate + H2O -> H+ + myo-inositol hexakisphosphate + phosphate  (cytoplasm)
   Genes: VIP1 or DDP1
   Evidence: PMID 17412958
   Note: model.S(601,75) curated (PR #222) | rxnDirection curated (PR #227)

4. diphosphoinositol-1,3,4,6-tetrakisphosphate diphosphohydrolase (r_0357), EC 3.6.1.52, 3.6.1.60
   5,6-bis(diphospho)-1D-myo-inositol tetrakisphosphate + 3 H2O -> 3 H+ + myo-inositol 1,3,4,5,6-pentakisphosphate + 3 phosphate  (cytoplasm)
   Genes: DDP1
   Evidence: PMID 10419486
   Note: model.S(601,314) curated (PR #222)

5. myo-inositol-1-phosphate synthase (r_0758), EC 5.5.1.4
   D-glucose 6-phosphate -> 1D-myo-inositol 1-phosphate  (cytoplasm)
   Genes: INO1

6. myo-inositol 1-phosphatase (r_0757), EC 3.1.3.25
   1D-myo-inositol 1-phosphate + H2O -> myo-inositol + phosphate  (cytoplasm)
   Genes: INM2 or INM1
   Evidence: PMID 10844654

7. PI synthase (1-16:0, 2-16:1), ER membrane (r_2454), EC 2.7.8.11
   CDP-diacylglycerol (1-16:0, 2-16:1) + myo-inositol -> 2 H+ + CMP + 1-phosphatidyl-1D-myo-inositol (1-16:0, 2-16:1)  (endoplasmic reticulum membrane)
   Genes: PIS1
   Evidence: PMID 22345606
   Note: model.S(1281,1146) curated (PR #222)

8. PI synthase (1-16:1, 2-16:1), ER membrane (r_2455), EC 2.7.8.11
   CDP-diacylglycerol (1-16:1, 2-16:1) + myo-inositol -> 2 H+ + CMP + 1-phosphatidyl-1D-myo-inositol (1-16:1, 2-16:1)  (endoplasmic reticulum membrane)
   Genes: PIS1
   Evidence: PMID 22345606
   Note: model.S(1281,1147) curated (PR #222)

9. PI synthase (1-18:0, 2-16:1), ER membrane (r_2456), EC 2.7.8.11
   CDP-diacylglycerol (1-18:0, 2-16:1) + myo-inositol -> 2 H+ + CMP + 1-phosphatidyl-1D-myo-inositol (1-18:0, 2-16:1)  (endoplasmic reticulum membrane)
   Genes: PIS1
   Evidence: PMID 22345606
   Note: model.S(1281,1148) curated (PR #222)

10. PI synthase (1-18:1, 2-16:1), ER membrane (r_2457), EC 2.7.8.11
   CDP-diacylglycerol (1-18:1, 2-16:1) + myo-inositol -> 2 H+ + CMP + 1-phosphatidyl-1D-myo-inositol (1-18:1, 2-16:1)  (endoplasmic reticulum membrane)
   Genes: PIS1
   Evidence: PMID 22345606
   Note: model.S(1281,1149) curated (PR #222)

11. PI synthase (1-16:0, 2-18:1), ER membrane (r_2458), EC 2.7.8.11
   CDP-diacylglycerol (1-16:0, 2-18:1) + myo-inositol -> 2 H+ + CMP + 1-phosphatidyl-1D-myo-inositol (1-16:0, 2-18:1)  (endoplasmic reticulum membrane)
   Genes: PIS1
   Evidence: PMID 22345606
   Note: model.S(1281,1150) curated (PR #222)

12. PI synthase (1-16:1, 2-18:1), ER membrane (r_2459), EC 2.7.8.11
   CDP-diacylglycerol (1-16:1, 2-18:1) + myo-inositol -> 2 H+ + CMP + 1-phosphatidyl-1D-myo-inositol (1-16:1, 2-18:1)  (endoplasmic reticulum membrane)
   Genes: PIS1
   Evidence: PMID 22345606
   Note: model.S(1281,1151) curated (PR #222)

13. PI synthase (1-18:0, 2-18:1), ER membrane (r_2460), EC 2.7.8.11
   CDP-diacylglycerol (1-18:0, 2-18:1) + myo-inositol -> 2 H+ + CMP + 1-phosphatidyl-1D-myo-inositol (1-18:0, 2-18:1)  (endoplasmic reticulum membrane)
   Genes: PIS1
   Evidence: PMID 22345606
   Note: model.S(1281,1152) curated (PR #222)

14. PI synthase (1-18:1, 2-18:1), ER membrane (r_2461), EC 2.7.8.11
   CDP-diacylglycerol (1-18:1, 2-18:1) + myo-inositol -> 2 H+ + CMP + 1-phosphatidyl-1D-myo-inositol (1-18:1, 2-18:1)  (endoplasmic reticulum membrane)
   Genes: PIS1
   Evidence: PMID 22345606
   Note: model.S(1281,1153) curated (PR #222)

15. phosphatidylinositol 4-kinase (1-16:0, 2-16:1), nucleus (r_2844), EC 2.7.1.67
   ATP + H+ + 1-phosphatidyl-1D-myo-inositol (1-16:0, 2-16:1) -> ADP + 1-phosphatidyl-1D-myo-inositol 4-phosphate (1-16:0, 2-16:1)  (nucleus)
   Genes: PIK1
   Evidence: PMID 22345606
   Note: model.S(607,1528) curated (PR #222)

16. PI 4-P 5-kinase (1-16:0, 2-16:1), nucleus (r_2860), EC 2.7.1.68
   ATP + H+ + 1-phosphatidyl-1D-myo-inositol 4-phosphate (1-16:0, 2-16:1) -> ADP + 1-phosphatidyl-1D-myo-inositol 4,5-bisphosphate (1-16:0, 2-16:1)  (nucleus)
   Genes: MSS4
   Evidence: PMID 22345606
   Note: model.S(607,1544) curated (PR #222)

17. phosphatidylinositol 4-kinase (1-16:1, 2-16:1), nucleus (r_2845), EC 2.7.1.67
   ATP + H+ + 1-phosphatidyl-1D-myo-inositol (1-16:1, 2-16:1) -> ADP + 1-phosphatidyl-1D-myo-inositol 4-phosphate (1-16:1, 2-16:1)  (nucleus)
   Genes: PIK1
   Evidence: PMID 22345606
   Note: model.S(607,1529) curated (PR #222)

18. PI 4-P 5-kinase (1-16:1, 2-16:1), nucleus (r_2861), EC 2.7.1.68
   ATP + H+ + 1-phosphatidyl-1D-myo-inositol 4-phosphate (1-16:1, 2-16:1) -> ADP + 1-phosphatidyl-1D-myo-inositol 4,5-bisphosphate (1-16:1, 2-16:1)  (nucleus)
   Genes: MSS4
   Evidence: PMID 22345606
   Note: model.S(607,1545) curated (PR #222)

19. phosphatidylinositol 4-kinase (1-18:0, 2-16:1), nucleus (r_2846), EC 2.7.1.67
   ATP + H+ + 1-phosphatidyl-1D-myo-inositol (1-18:0, 2-16:1) -> ADP + 1-phosphatidyl-1D-myo-inositol 4-phosphate (1-18:0, 2-16:1)  (nucleus)
   Genes: PIK1
   Evidence: PMID 22345606
   Note: model.S(607,1530) curated (PR #222)

20. PI 4-P 5-kinase (1-18:0, 2-16:1), nucleus (r_2862), EC 2.7.1.68
   ATP + H+ + 1-phosphatidyl-1D-myo-inositol 4-phosphate (1-18:0, 2-16:1) -> ADP + 1-phosphatidyl-1D-myo-inositol 4,5-bisphosphate (1-18:0, 2-16:1)  (nucleus)
   Genes: MSS4
   Evidence: PMID 22345606
   Note: model.S(607,1546) curated (PR #222)

21. phosphatidylinositol 4-kinase (1-18:1, 2-16:1), nucleus (r_2847), EC 2.7.1.67
   ATP + H+ + 1-phosphatidyl-1D-myo-inositol (1-18:1, 2-16:1) -> ADP + 1-phosphatidyl-1D-myo-inositol 4-phosphate (1-18:1, 2-16:1)  (nucleus)
   Genes: PIK1
   Evidence: PMID 22345606
   Note: model.S(607,1531) curated (PR #222)

22. PI 4-P 5-kinase (1-18:1, 2-16:1), nucleus (r_2863), EC 2.7.1.68
   ATP + H+ + 1-phosphatidyl-1D-myo-inositol 4-phosphate (1-18:1, 2-16:1) -> ADP + 1-phosphatidyl-1D-myo-inositol 4,5-bisphosphate (1-18:1, 2-16:1)  (nucleus)
   Genes: MSS4
   Evidence: PMID 22345606
   Note: model.S(607,1547) curated (PR #222)

23. phosphatidylinositol 4-kinase (1-16:0, 2-18:1), nucleus (r_2848), EC 2.7.1.67
   ATP + H+ + 1-phosphatidyl-1D-myo-inositol (1-16:0, 2-18:1) -> ADP + 1-phosphatidyl-1D-myo-inositol 4-phosphate (1-16:0, 2-18:1)  (nucleus)
   Genes: PIK1
   Evidence: PMID 22345606
   Note: model.S(607,1532) curated (PR #222)

24. PI 4-P 5-kinase (1-16:0, 2-18:1), nucleus (r_2864), EC 2.7.1.68
   ATP + H+ + 1-phosphatidyl-1D-myo-inositol 4-phosphate (1-16:0, 2-18:1) -> ADP + 1-phosphatidyl-1D-myo-inositol 4,5-bisphosphate (1-16:0, 2-18:1)  (nucleus)
   Genes: MSS4
   Evidence: PMID 22345606
   Note: model.S(607,1548) curated (PR #222)

25. phosphatidylinositol 4-kinase (1-16:1, 2-18:1), nucleus (r_2849), EC 2.7.1.67
   ATP + H+ + 1-phosphatidyl-1D-myo-inositol (1-16:1, 2-18:1) -> ADP + 1-phosphatidyl-1D-myo-inositol 4-phosphate (1-16:1, 2-18:1)  (nucleus)
   Genes: PIK1
   Evidence: PMID 22345606
   Note: model.S(607,1533) curated (PR #222)

26. PI 4-P 5-kinase (1-16:1, 2-18:1), nucleus (r_2865), EC 2.7.1.68
   ATP + H+ + 1-phosphatidyl-1D-myo-inositol 4-phosphate (1-16:1, 2-18:1) -> ADP + 1-phosphatidyl-1D-myo-inositol 4,5-bisphosphate (1-16:1, 2-18:1)  (nucleus)
   Genes: MSS4
   Evidence: PMID 22345606
   Note: model.S(607,1549) curated (PR #222)

27. phosphatidylinositol 4-kinase (1-18:0, 2-18:1), nucleus (r_2850), EC 2.7.1.67
   ATP + H+ + 1-phosphatidyl-1D-myo-inositol (1-18:0, 2-18:1) -> ADP + 1-phosphatidyl-1D-myo-inositol 4-phosphate (1-18:0, 2-18:1)  (nucleus)
   Genes: PIK1
   Evidence: PMID 22345606
   Note: model.S(607,1534) curated (PR #222)

28. PI 4-P 5-kinase (1-18:0, 2-18:1), nucleus (r_2866), EC 2.7.1.68
   ATP + H+ + 1-phosphatidyl-1D-myo-inositol 4-phosphate (1-18:0, 2-18:1) -> ADP + 1-phosphatidyl-1D-myo-inositol 4,5-bisphosphate (1-18:0, 2-18:1)  (nucleus)
   Genes: MSS4
   Evidence: PMID 22345606
   Note: model.S(607,1550) curated (PR #222)

29. phosphatidylinositol 4-kinase (1-18:1, 2-18:1), nucleus (r_2851), EC 2.7.1.67
   ATP + H+ + 1-phosphatidyl-1D-myo-inositol (1-18:1, 2-18:1) -> ADP + 1-phosphatidyl-1D-myo-inositol 4-phosphate (1-18:1, 2-18:1)  (nucleus)
   Genes: PIK1
   Evidence: PMID 22345606
   Note: model.S(607,1535) curated (PR #222)

30. PI 4-P 5-kinase (1-18:1, 2-18:1), nucleus (r_2867), EC 2.7.1.68
   ATP + H+ + 1-phosphatidyl-1D-myo-inositol 4-phosphate (1-18:1, 2-18:1) -> ADP + 1-phosphatidyl-1D-myo-inositol 4,5-bisphosphate (1-18:1, 2-18:1)  (nucleus)
   Genes: MSS4
   Evidence: PMID 22345606
   Note: model.S(607,1551) curated (PR #222)

31. PI 3,5-P2 phosphatase (1-16:0, 2-16:1), cell envelope (r_3176), EC 3.1.3.-, 3.1.3.36
   H2O + 1-phosphatidyl-1D-myo-inositol 3,5-bisphosphate (1-16:0, 2-16:1) -> 2 H+ + 1-phosphatidyl-1D-myo-inositol 3-phosphate (1-16:0, 2-16:1) + phosphate  (cell envelope)
   Genes: INP52 or INP53
   Evidence: PMID 22345606
   Note: model.S(600,1850) curated (PR #222)

32. PI 3-P phosphatase (1-16:0, 2-16:1), cell envelope (r_3112), EC 3.1.3.-, 3.1.3.36
   H2O + 1-phosphatidyl-1D-myo-inositol 3-phosphate (1-16:0, 2-16:1) -> 2 H+ + 1-phosphatidyl-1D-myo-inositol (1-16:0, 2-16:1) + phosphate  (cell envelope)
   Genes: INP52 or INP53
   Evidence: PMID 22345606
   Note: model.S(600,1786) curated (PR #222)

33. PI 3,5-P2 phosphatase (1-16:1, 2-16:1), cell envelope (r_3177), EC 3.1.3.-, 3.1.3.36
   H2O + 1-phosphatidyl-1D-myo-inositol 3,5-bisphosphate (1-16:1, 2-16:1) -> 2 H+ + phosphate + 1-phosphatidyl-1D-myo-inositol 3-phosphate (1-16:1, 2-16:1)  (cell envelope)
   Genes: INP52 or INP53
   Evidence: PMID 22345606
   Note: model.S(600,1851) curated (PR #222)

34. PI 3-P phosphatase (1-16:1, 2-16:1), cell envelope (r_3113), EC 3.1.3.-, 3.1.3.36
   H2O + 1-phosphatidyl-1D-myo-inositol 3-phosphate (1-16:1, 2-16:1) -> 2 H+ + 1-phosphatidyl-1D-myo-inositol (1-16:1, 2-16:1) + phosphate  (cell envelope)
   Genes: INP52 or INP53
   Evidence: PMID 22345606
   Note: model.S(600,1787) curated (PR #222)

35. PI 3,5-P2 phosphatase (1-18:0, 2-16:1), cell envelope (r_3178), EC 3.1.3.-, 3.1.3.36
   H2O + 1-phosphatidyl-1D-myo-inositol 3,5-bisphosphate (1-18:0, 2-16:1) -> 2 H+ + phosphate + 1-phosphatidyl-1D-myo-inositol 3-phosphate (1-18:0, 2-16:1)  (cell envelope)
   Genes: INP52 or INP53
   Evidence: PMID 22345606
   Note: model.S(600,1852) curated (PR #222)

36. PI 3-P phosphatase (1-18:0, 2-16:1), cell envelope (r_3114), EC 3.1.3.-, 3.1.3.36
   H2O + 1-phosphatidyl-1D-myo-inositol 3-phosphate (1-18:0, 2-16:1) -> 2 H+ + 1-phosphatidyl-1D-myo-inositol (1-18:0, 2-16:1) + phosphate  (cell envelope)
   Genes: INP52 or INP53
   Evidence: PMID 22345606
   Note: model.S(600,1788) curated (PR #222)

37. PI 3,5-P2 phosphatase (1-18:1, 2-16:1), cell envelope (r_3179), EC 3.1.3.-, 3.1.3.36
   H2O + 1-phosphatidyl-1D-myo-inositol 3,5-bisphosphate (1-18:1, 2-16:1) -> 2 H+ + phosphate + 1-phosphatidyl-1D-myo-inositol 3-phosphate (1-18:1, 2-16:1)  (cell envelope)
   Genes: INP52 or INP53
   Evidence: PMID 22345606
   Note: model.S(600,1853) curated (PR #222)

38. PI 3-P phosphatase (1-18:1, 2-16:1), cell envelope (r_3115), EC 3.1.3.-, 3.1.3.36
   H2O + 1-phosphatidyl-1D-myo-inositol 3-phosphate (1-18:1, 2-16:1) -> 2 H+ + 1-phosphatidyl-1D-myo-inositol (1-18:1, 2-16:1) + phosphate  (cell envelope)
   Genes: INP52 or INP53
   Evidence: PMID 22345606
   Note: model.S(600,1789) curated (PR #222)

39. PI 3,5-P2 phosphatase (1-16:0, 2-18:1), cell envelope (r_3180), EC 3.1.3.-, 3.1.3.36
   H2O + 1-phosphatidyl-1D-myo-inositol 3,5-bisphosphate (1-16:0, 2-18:1) -> 2 H+ + phosphate + 1-phosphatidyl-1D-myo-inositol 3-phosphate (1-16:0, 2-18:1)  (cell envelope)
   Genes: INP52 or INP53
   Evidence: PMID 22345606
   Note: model.S(600,1854) curated (PR #222)

40. PI 3-P phosphatase (1-16:0, 2-18:1), cell envelope (r_3116), EC 3.1.3.-, 3.1.3.36
   H2O + 1-phosphatidyl-1D-myo-inositol 3-phosphate (1-16:0, 2-18:1) -> 2 H+ + 1-phosphatidyl-1D-myo-inositol (1-16:0, 2-18:1) + phosphate  (cell envelope)
   Genes: INP52 or INP53
   Evidence: PMID 22345606
   Note: model.S(600,1790) curated (PR #222)

41. PI 3,5-P2 phosphatase (1-16:1, 2-18:1), cell envelope (r_3181), EC 3.1.3.-, 3.1.3.36
   H2O + 1-phosphatidyl-1D-myo-inositol 3,5-bisphosphate (1-16:1, 2-18:1) -> 2 H+ + phosphate + 1-phosphatidyl-1D-myo-inositol 3-phosphate (1-16:1, 2-18:1)  (cell envelope)
   Genes: INP52 or INP53
   Evidence: PMID 22345606
   Note: model.S(600,1855) curated (PR #222)

42. PI 3-P phosphatase (1-16:1, 2-18:1), cell envelope (r_3117), EC 3.1.3.-, 3.1.3.36
   H2O + 1-phosphatidyl-1D-myo-inositol 3-phosphate (1-16:1, 2-18:1) -> 2 H+ + 1-phosphatidyl-1D-myo-inositol (1-16:1, 2-18:1) + phosphate  (cell envelope)
   Genes: INP52 or INP53
   Evidence: PMID 22345606
   Note: model.S(600,1791) curated (PR #222)

43. PI 3,5-P2 phosphatase (1-18:0, 2-18:1), cell envelope (r_3182), EC 3.1.3.-, 3.1.3.36
   H2O + 1-phosphatidyl-1D-myo-inositol 3,5-bisphosphate (1-18:0, 2-18:1) -> 2 H+ + phosphate + 1-phosphatidyl-1D-myo-inositol 3-phosphate (1-18:0, 2-18:1)  (cell envelope)
   Genes: INP52 or INP53
   Evidence: PMID 22345606
   Note: model.S(600,1856) curated (PR #222)

44. PI 3-P phosphatase (1-18:0, 2-18:1), cell envelope (r_3118), EC 3.1.3.-, 3.1.3.36
   H2O + 1-phosphatidyl-1D-myo-inositol 3-phosphate (1-18:0, 2-18:1) -> 2 H+ + 1-phosphatidyl-1D-myo-inositol (1-18:0, 2-18:1) + phosphate  (cell envelope)
   Genes: INP52 or INP53
   Evidence: PMID 22345606
   Note: model.S(600,1792) curated (PR #222)

45. PI 3,5-P2 phosphatase (1-18:1, 2-18:1), cell envelope (r_3183), EC 3.1.3.-, 3.1.3.36
   H2O + 1-phosphatidyl-1D-myo-inositol 3,5-bisphosphate (1-18:1, 2-18:1) -> 2 H+ + phosphate + 1-phosphatidyl-1D-myo-inositol 3-phosphate (1-18:1, 2-18:1)  (cell envelope)
   Genes: INP52 or INP53
   Evidence: PMID 22345606
   Note: model.S(600,1857) curated (PR #222)

46. PI 3-P phosphatase (1-18:1, 2-18:1), cell envelope (r_3119), EC 3.1.3.-, 3.1.3.36
   H2O + 1-phosphatidyl-1D-myo-inositol 3-phosphate (1-18:1, 2-18:1) -> 2 H+ + 1-phosphatidyl-1D-myo-inositol (1-18:1, 2-18:1) + phosphate  (cell envelope)
   Genes: INP52 or INP53
   Evidence: PMID 22345606
   Note: model.S(600,1793) curated (PR #222)

47. PI 3,5-P2 phosphatase (1-16:0, 2-16:1), cytoplasm (r_3184), EC 3.1.3.-, 3.1.3.36
   H2O + 1-phosphatidyl-1D-myo-inositol 3,5-bisphosphate (1-16:0, 2-16:1) -> 2 H+ + phosphate + 1-phosphatidyl-1D-myo-inositol 3-phosphate (1-16:0, 2-16:1)  (cytoplasm)
   Genes: INP52 or INP53
   Evidence: PMID 22345606
   Note: model.S(601,1858) curated (PR #222)

48. PI 3-P phosphatase (1-16:0, 2-16:1), cytoplasm (r_3120), EC 3.1.3.-, 3.1.3.36, 3.1.3.64
   H2O + 1-phosphatidyl-1D-myo-inositol 3-phosphate (1-16:0, 2-16:1) -> 2 H+ + phosphate + 1-phosphatidyl-1D-myo-inositol (1-16:0, 2-16:1)  (cytoplasm)
   Genes: YMR1 or INP52 or INP53
   Evidence: PMID 22345606
   Note: model.S(601,1794) curated (PR #222)

49. PI 3,5-P2 phosphatase (1-16:1, 2-16:1), cytoplasm (r_3185), EC 3.1.3.-, 3.1.3.36
   H2O + 1-phosphatidyl-1D-myo-inositol 3,5-bisphosphate (1-16:1, 2-16:1) -> 2 H+ + phosphate + 1-phosphatidyl-1D-myo-inositol 3-phosphate (1-16:1, 2-16:1)  (cytoplasm)
   Genes: INP52 or INP53
   Evidence: PMID 22345606
   Note: model.S(601,1859) curated (PR #222)

50. PI 3-P phosphatase (1-16:1, 2-16:1), cytoplasm (r_3121), EC 3.1.3.-, 3.1.3.36, 3.1.3.64
   H2O + 1-phosphatidyl-1D-myo-inositol 3-phosphate (1-16:1, 2-16:1) -> 2 H+ + phosphate + 1-phosphatidyl-1D-myo-inositol (1-16:1, 2-16:1)  (cytoplasm)
   Genes: YMR1 or INP52 or INP53
   Evidence: PMID 22345606
   Note: model.S(601,1795) curated (PR #222)

51. PI 3,5-P2 phosphatase (1-18:0, 2-16:1), cytoplasm (r_3186), EC 3.1.3.-, 3.1.3.36
   H2O + 1-phosphatidyl-1D-myo-inositol 3,5-bisphosphate (1-18:0, 2-16:1) -> 2 H+ + phosphate + 1-phosphatidyl-1D-myo-inositol 3-phosphate (1-18:0, 2-16:1)  (cytoplasm)
   Genes: INP52 or INP53
   Evidence: PMID 22345606
   Note: model.S(601,1860) curated (PR #222)

52. PI 3-P phosphatase (1-18:0, 2-16:1), cytoplasm (r_3122), EC 3.1.3.-, 3.1.3.36, 3.1.3.64
   H2O + 1-phosphatidyl-1D-myo-inositol 3-phosphate (1-18:0, 2-16:1) -> 2 H+ + phosphate + 1-phosphatidyl-1D-myo-inositol (1-18:0, 2-16:1)  (cytoplasm)
   Genes: YMR1 or INP52 or INP53
   Evidence: PMID 22345606
   Note: model.S(601,1796) curated (PR #222)

53. PI 3,5-P2 phosphatase (1-18:1, 2-16:1), cytoplasm (r_3187), EC 3.1.3.-, 3.1.3.36
   H2O + 1-phosphatidyl-1D-myo-inositol 3,5-bisphosphate (1-18:1, 2-16:1) -> 2 H+ + phosphate + 1-phosphatidyl-1D-myo-inositol 3-phosphate (1-18:1, 2-16:1)  (cytoplasm)
   Genes: INP52 or INP53
   Evidence: PMID 22345606
   Note: model.S(601,1861) curated (PR #222)

54. PI 3-P phosphatase (1-18:1, 2-16:1), cytoplasm (r_3123), EC 3.1.3.-, 3.1.3.36, 3.1.3.64
   H2O + 1-phosphatidyl-1D-myo-inositol 3-phosphate (1-18:1, 2-16:1) -> 2 H+ + phosphate + 1-phosphatidyl-1D-myo-inositol (1-18:1, 2-16:1)  (cytoplasm)
   Genes: YMR1 or INP52 or INP53
   Evidence: PMID 22345606
   Note: model.S(601,1797) curated (PR #222)

55. PI 3,5-P2 phosphatase (1-16:0, 2-18:1), cytoplasm (r_3188), EC 3.1.3.-, 3.1.3.36
   H2O + 1-phosphatidyl-1D-myo-inositol 3,5-bisphosphate (1-16:0, 2-18:1) -> 2 H+ + phosphate + 1-phosphatidyl-1D-myo-inositol 3-phosphate (1-16:0, 2-18:1)  (cytoplasm)
   Genes: INP52 or INP53
   Evidence: PMID 22345606
   Note: model.S(601,1862) curated (PR #222)

56. PI 3-P phosphatase (1-16:0, 2-18:1), cytoplasm (r_3124), EC 3.1.3.-, 3.1.3.36, 3.1.3.64
   H2O + 1-phosphatidyl-1D-myo-inositol 3-phosphate (1-16:0, 2-18:1) -> 2 H+ + phosphate + 1-phosphatidyl-1D-myo-inositol (1-16:0, 2-18:1)  (cytoplasm)
   Genes: YMR1 or INP52 or INP53
   Evidence: PMID 22345606
   Note: model.S(601,1798) curated (PR #222)

57. PI 3,5-P2 phosphatase (1-16:1, 2-18:1), cytoplasm (r_3189), EC 3.1.3.-, 3.1.3.36
   H2O + 1-phosphatidyl-1D-myo-inositol 3,5-bisphosphate (1-16:1, 2-18:1) -> 2 H+ + phosphate + 1-phosphatidyl-1D-myo-inositol 3-phosphate (1-16:1, 2-18:1)  (cytoplasm)
   Genes: INP52 or INP53
   Evidence: PMID 22345606
   Note: model.S(601,1863) curated (PR #222)

58. PI 3-P phosphatase (1-16:1, 2-18:1), cytoplasm (r_3125), EC 3.1.3.-, 3.1.3.36, 3.1.3.64
   H2O + 1-phosphatidyl-1D-myo-inositol 3-phosphate (1-16:1, 2-18:1) -> 2 H+ + phosphate + 1-phosphatidyl-1D-myo-inositol (1-16:1, 2-18:1)  (cytoplasm)
   Genes: YMR1 or INP52 or INP53
   Evidence: PMID 22345606
   Note: model.S(601,1799) curated (PR #222)

59. PI 3,5-P2 phosphatase (1-18:0, 2-18:1), cytoplasm (r_3190), EC 3.1.3.-, 3.1.3.36
   H2O + 1-phosphatidyl-1D-myo-inositol 3,5-bisphosphate (1-18:0, 2-18:1) -> 2 H+ + phosphate + 1-phosphatidyl-1D-myo-inositol 3-phosphate (1-18:0, 2-18:1)  (cytoplasm)
   Genes: INP52 or INP53
   Evidence: PMID 22345606
   Note: model.S(601,1864) curated (PR #222)

60. PI 3-P phosphatase (1-18:0, 2-18:1), cytoplasm (r_3126), EC 3.1.3.-, 3.1.3.36, 3.1.3.64
   H2O + 1-phosphatidyl-1D-myo-inositol 3-phosphate (1-18:0, 2-18:1) -> 2 H+ + phosphate + 1-phosphatidyl-1D-myo-inositol (1-18:0, 2-18:1)  (cytoplasm)
   Genes: YMR1 or INP52 or INP53
   Evidence: PMID 22345606
   Note: model.S(601,1800) curated (PR #222)

61. PI 3,5-P2 phosphatase (1-18:1, 2-18:1), cytoplasm (r_3191), EC 3.1.3.-, 3.1.3.36
   H2O + 1-phosphatidyl-1D-myo-inositol 3,5-bisphosphate (1-18:1, 2-18:1) -> 2 H+ + phosphate + 1-phosphatidyl-1D-myo-inositol 3-phosphate (1-18:1, 2-18:1)  (cytoplasm)
   Genes: INP52 or INP53
   Evidence: PMID 22345606
   Note: model.S(601,1865) curated (PR #222)

62. PI 3-P phosphatase (1-18:1, 2-18:1), cytoplasm (r_3127), EC 3.1.3.-, 3.1.3.36, 3.1.3.64
   H2O + 1-phosphatidyl-1D-myo-inositol 3-phosphate (1-18:1, 2-18:1) -> 2 H+ + phosphate + 1-phosphatidyl-1D-myo-inositol (1-18:1, 2-18:1)  (cytoplasm)
   Genes: YMR1 or INP52 or INP53
   Evidence: PMID 22345606
   Note: model.S(601,1801) curated (PR #222)

63. PI 4,5-P2 phosphatase (1-16:0, 2-16:1), cytoplasm (r_3200), EC 3.1.3.-, 3.1.3.36
   H2O + 1-phosphatidyl-1D-myo-inositol 4,5-bisphosphate (1-16:0, 2-16:1) -> 2 H+ + phosphate + 1-phosphatidyl-1D-myo-inositol 4-phosphate (1-16:0, 2-16:1)  (cytoplasm)
   Genes: INP51 or INP52 or INP53
   Evidence: PMID 22345606
   Note: model.S(601,1874) curated (PR #222)

64. PI 4-P phosphatase (1-16:0, 2-16:1), cytoplasm (r_3152), EC 3.1.3.-, 3.1.3.36
   H2O + 1-phosphatidyl-1D-myo-inositol 4-phosphate (1-16:0, 2-16:1) -> 2 H+ + phosphate + 1-phosphatidyl-1D-myo-inositol (1-16:0, 2-16:1)  (cytoplasm)
   Genes: INP52 or INP53
   Evidence: PMID 22345606
   Note: model.S(601,1826) curated (PR #222)

65. PI 4,5-P2 phosphatase (1-16:1, 2-16:1), cytoplasm (r_3201), EC 3.1.3.-, 3.1.3.36
   H2O + 1-phosphatidyl-1D-myo-inositol 4,5-bisphosphate (1-16:1, 2-16:1) -> 2 H+ + phosphate + 1-phosphatidyl-1D-myo-inositol 4-phosphate (1-16:1, 2-16:1)  (cytoplasm)
   Genes: INP51 or INP52 or INP53
   Evidence: PMID 22345606
   Note: model.S(601,1875) curated (PR #222)

66. PI 4-P phosphatase (1-16:1, 2-16:1), cytoplasm (r_3153), EC 3.1.3.-, 3.1.3.36
   H2O + 1-phosphatidyl-1D-myo-inositol 4-phosphate (1-16:1, 2-16:1) -> 2 H+ + phosphate + 1-phosphatidyl-1D-myo-inositol (1-16:1, 2-16:1)  (cytoplasm)
   Genes: INP52 or INP53
   Evidence: PMID 22345606
   Note: model.S(601,1827) curated (PR #222)

67. PI 4,5-P2 phosphatase (1-18:0, 2-16:1), cytoplasm (r_3202), EC 3.1.3.-, 3.1.3.36
   H2O + 1-phosphatidyl-1D-myo-inositol 4,5-bisphosphate (1-18:0, 2-16:1) -> 2 H+ + phosphate + 1-phosphatidyl-1D-myo-inositol 4-phosphate (1-18:0, 2-16:1)  (cytoplasm)
   Genes: INP51 or INP52 or INP53
   Evidence: PMID 22345606
   Note: model.S(601,1876) curated (PR #222)

68. PI 4-P phosphatase (1-18:0, 2-16:1), cytoplasm (r_3154), EC 3.1.3.-, 3.1.3.36
   H2O + 1-phosphatidyl-1D-myo-inositol 4-phosphate (1-18:0, 2-16:1) -> 2 H+ + phosphate + 1-phosphatidyl-1D-myo-inositol (1-18:0, 2-16:1)  (cytoplasm)
   Genes: INP52 or INP53
   Evidence: PMID 22345606
   Note: model.S(601,1828) curated (PR #222)

69. PI 4,5-P2 phosphatase (1-18:1, 2-16:1), cytoplasm (r_3203), EC 3.1.3.-, 3.1.3.36
   H2O + 1-phosphatidyl-1D-myo-inositol 4,5-bisphosphate (1-18:1, 2-16:1) -> 2 H+ + phosphate + 1-phosphatidyl-1D-myo-inositol 4-phosphate (1-18:1, 2-16:1)  (cytoplasm)
   Genes: INP51 or INP52 or INP53
   Evidence: PMID 22345606
   Note: model.S(601,1877) curated (PR #222)

70. PI 4-P phosphatase (1-18:1, 2-16:1), cytoplasm (r_3155), EC 3.1.3.-, 3.1.3.36
   H2O + 1-phosphatidyl-1D-myo-inositol 4-phosphate (1-18:1, 2-16:1) -> 2 H+ + phosphate + 1-phosphatidyl-1D-myo-inositol (1-18:1, 2-16:1)  (cytoplasm)
   Genes: INP52 or INP53
   Evidence: PMID 22345606
   Note: model.S(601,1829) curated (PR #222)

71. PI 4,5-P2 phosphatase (1-16:0, 2-18:1), cytoplasm (r_3204), EC 3.1.3.-, 3.1.3.36
   H2O + 1-phosphatidyl-1D-myo-inositol 4,5-bisphosphate (1-16:0, 2-18:1) -> 2 H+ + phosphate + 1-phosphatidyl-1D-myo-inositol 4-phosphate (1-16:0, 2-18:1)  (cytoplasm)
   Genes: INP51 or INP52 or INP53
   Evidence: PMID 22345606
   Note: model.S(601,1878) curated (PR #222)

72. PI 4-P phosphatase (1-16:0, 2-18:1), cytoplasm (r_3156), EC 3.1.3.-, 3.1.3.36
   H2O + 1-phosphatidyl-1D-myo-inositol 4-phosphate (1-16:0, 2-18:1) -> 2 H+ + phosphate + 1-phosphatidyl-1D-myo-inositol (1-16:0, 2-18:1)  (cytoplasm)
   Genes: INP52 or INP53
   Evidence: PMID 22345606
   Note: model.S(601,1830) curated (PR #222)

73. PI 4,5-P2 phosphatase (1-16:1, 2-18:1), cytoplasm (r_3205), EC 3.1.3.-, 3.1.3.36
   H2O + 1-phosphatidyl-1D-myo-inositol 4,5-bisphosphate (1-16:1, 2-18:1) -> 2 H+ + phosphate + 1-phosphatidyl-1D-myo-inositol 4-phosphate (1-16:1, 2-18:1)  (cytoplasm)
   Genes: INP51 or INP52 or INP53
   Evidence: PMID 22345606
   Note: model.S(601,1879) curated (PR #222)

74. PI 4-P phosphatase (1-16:1, 2-18:1), cytoplasm (r_3157), EC 3.1.3.-, 3.1.3.36
   H2O + 1-phosphatidyl-1D-myo-inositol 4-phosphate (1-16:1, 2-18:1) -> 2 H+ + phosphate + 1-phosphatidyl-1D-myo-inositol (1-16:1, 2-18:1)  (cytoplasm)
   Genes: INP52 or INP53
   Evidence: PMID 22345606
   Note: model.S(601,1831) curated (PR #222)

75. PI 4,5-P2 phosphatase (1-18:0, 2-18:1), cytoplasm (r_3206), EC 3.1.3.-, 3.1.3.36
   H2O + 1-phosphatidyl-1D-myo-inositol 4,5-bisphosphate (1-18:0, 2-18:1) -> 2 H+ + phosphate + 1-phosphatidyl-1D-myo-inositol 4-phosphate (1-18:0, 2-18:1)  (cytoplasm)
   Genes: INP51 or INP52 or INP53
   Evidence: PMID 22345606
   Note: model.S(601,1880) curated (PR #222)

76. PI 4-P phosphatase (1-18:0, 2-18:1), cytoplasm (r_3158), EC 3.1.3.-, 3.1.3.36
   H2O + 1-phosphatidyl-1D-myo-inositol 4-phosphate (1-18:0, 2-18:1) -> 2 H+ + phosphate + 1-phosphatidyl-1D-myo-inositol (1-18:0, 2-18:1)  (cytoplasm)
   Genes: INP52 or INP53
   Evidence: PMID 22345606
   Note: model.S(601,1832) curated (PR #222)

77. PI 4,5-P2 phosphatase (1-18:1, 2-18:1), cytoplasm (r_3207), EC 3.1.3.-, 3.1.3.36
   H2O + 1-phosphatidyl-1D-myo-inositol 4,5-bisphosphate (1-18:1, 2-18:1) -> 2 H+ + phosphate + 1-phosphatidyl-1D-myo-inositol 4-phosphate (1-18:1, 2-18:1)  (cytoplasm)
   Genes: INP51 or INP52 or INP53
   Evidence: PMID 22345606
   Note: model.S(601,1881) curated (PR #222)

78. PI 4-P phosphatase (1-18:1, 2-18:1), cytoplasm (r_3159), EC 3.1.3.-, 3.1.3.36
   H2O + 1-phosphatidyl-1D-myo-inositol 4-phosphate (1-18:1, 2-18:1) -> 2 H+ + phosphate + 1-phosphatidyl-1D-myo-inositol (1-18:1, 2-18:1)  (cytoplasm)
   Genes: INP52 or INP53
   Evidence: PMID 22345606
   Note: model.S(601,1833) curated (PR #222)

79. PI 4-P 5-kinase (1-16:0, 2-16:1), cell envelope (r_2868), EC 2.7.1.68
   H+ + ATP + 1-phosphatidyl-1D-myo-inositol 4-phosphate (1-16:0, 2-16:1) -> ADP + 1-phosphatidyl-1D-myo-inositol 4,5-bisphosphate (1-16:0, 2-16:1)  (cell envelope)
   Genes: MSS4
   Evidence: PMID 22345606
   Note: model.S(600,1552) curated (PR #222)

80. PI 4,5-P2 phosphatase (1-16:0, 2-16:1), cell envelope (r_3192), EC 3.1.3.-, 3.1.3.36
   1-phosphatidyl-1D-myo-inositol 4,5-bisphosphate (1-16:0, 2-16:1) + H2O -> 2 H+ + 1-phosphatidyl-1D-myo-inositol 4-phosphate (1-16:0, 2-16:1) + phosphate  (cell envelope)
   Genes: INP51 or INP52 or INP53
   Evidence: PMID 22345606
   Note: model.S(600,1866) curated (PR #222)

81. PI 4-P phosphatase (1-16:0, 2-16:1), cell envelope (r_3144), EC 3.1.3.-, 3.1.3.36
   1-phosphatidyl-1D-myo-inositol 4-phosphate (1-16:0, 2-16:1) + H2O -> 2 H+ + 1-phosphatidyl-1D-myo-inositol (1-16:0, 2-16:1) + phosphate  (cell envelope)
   Genes: INP52 or INP53
   Evidence: PMID 22345606
   Note: model.S(600,1818) curated (PR #222)

82. PI 4-P 5-kinase (1-16:1, 2-16:1), cell envelope (r_2869), EC 2.7.1.68
   H+ + ATP + 1-phosphatidyl-1D-myo-inositol 4-phosphate (1-16:1, 2-16:1) -> ADP + 1-phosphatidyl-1D-myo-inositol 4,5-bisphosphate (1-16:1, 2-16:1)  (cell envelope)
   Genes: MSS4
   Evidence: PMID 22345606
   Note: model.S(600,1553) curated (PR #222)

83. PI 4,5-P2 phosphatase (1-16:1, 2-16:1), cell envelope (r_3193), EC 3.1.3.-, 3.1.3.36
   1-phosphatidyl-1D-myo-inositol 4,5-bisphosphate (1-16:1, 2-16:1) + H2O -> 2 H+ + 1-phosphatidyl-1D-myo-inositol 4-phosphate (1-16:1, 2-16:1) + phosphate  (cell envelope)
   Genes: INP51 or INP52 or INP53
   Evidence: PMID 22345606
   Note: model.S(600,1867) curated (PR #222)

84. PI 4-P phosphatase (1-16:1, 2-16:1), cell envelope (r_3145), EC 3.1.3.-, 3.1.3.36
   1-phosphatidyl-1D-myo-inositol 4-phosphate (1-16:1, 2-16:1) + H2O -> 2 H+ + 1-phosphatidyl-1D-myo-inositol (1-16:1, 2-16:1) + phosphate  (cell envelope)
   Genes: INP52 or INP53
   Evidence: PMID 22345606
   Note: model.S(600,1819) curated (PR #222)

85. PI 4-P 5-kinase (1-18:0, 2-16:1), cell envelope (r_2870), EC 2.7.1.68
   H+ + ATP + 1-phosphatidyl-1D-myo-inositol 4-phosphate (1-18:0, 2-16:1) -> ADP + 1-phosphatidyl-1D-myo-inositol 4,5-bisphosphate (1-18:0, 2-16:1)  (cell envelope)
   Genes: MSS4
   Evidence: PMID 22345606
   Note: model.S(600,1554) curated (PR #222)

86. PI 4,5-P2 phosphatase (1-18:0, 2-16:1), cell envelope (r_3194), EC 3.1.3.-, 3.1.3.36
   1-phosphatidyl-1D-myo-inositol 4,5-bisphosphate (1-18:0, 2-16:1) + H2O -> 2 H+ + 1-phosphatidyl-1D-myo-inositol 4-phosphate (1-18:0, 2-16:1) + phosphate  (cell envelope)
   Genes: INP51 or INP52 or INP53
   Evidence: PMID 22345606
   Note: model.S(600,1868) curated (PR #222)

87. PI 4-P phosphatase (1-18:0, 2-16:1), cell envelope (r_3146), EC 3.1.3.-, 3.1.3.36
   1-phosphatidyl-1D-myo-inositol 4-phosphate (1-18:0, 2-16:1) + H2O -> 2 H+ + 1-phosphatidyl-1D-myo-inositol (1-18:0, 2-16:1) + phosphate  (cell envelope)
   Genes: INP52 or INP53
   Evidence: PMID 22345606
   Note: model.S(600,1820) curated (PR #222)

88. PI 4-P 5-kinase (1-18:1, 2-16:1), cell envelope (r_2871), EC 2.7.1.68
   H+ + ATP + 1-phosphatidyl-1D-myo-inositol 4-phosphate (1-18:1, 2-16:1) -> ADP + 1-phosphatidyl-1D-myo-inositol 4,5-bisphosphate (1-18:1, 2-16:1)  (cell envelope)
   Genes: MSS4
   Evidence: PMID 22345606
   Note: model.S(600,1555) curated (PR #222)

89. PI 4,5-P2 phosphatase (1-18:1, 2-16:1), cell envelope (r_3195), EC 3.1.3.-, 3.1.3.36
   1-phosphatidyl-1D-myo-inositol 4,5-bisphosphate (1-18:1, 2-16:1) + H2O -> 2 H+ + 1-phosphatidyl-1D-myo-inositol 4-phosphate (1-18:1, 2-16:1) + phosphate  (cell envelope)
   Genes: INP51 or INP52 or INP53
   Evidence: PMID 22345606
   Note: model.S(600,1869) curated (PR #222)

90. PI 4-P phosphatase (1-18:1, 2-16:1), cell envelope (r_3147), EC 3.1.3.-, 3.1.3.36
   1-phosphatidyl-1D-myo-inositol 4-phosphate (1-18:1, 2-16:1) + H2O -> 2 H+ + 1-phosphatidyl-1D-myo-inositol (1-18:1, 2-16:1) + phosphate  (cell envelope)
   Genes: INP52 or INP53
   Evidence: PMID 22345606
   Note: model.S(600,1821) curated (PR #222)

91. PI 4-P 5-kinase (1-16:0, 2-18:1), cell envelope (r_2872), EC 2.7.1.68
   H+ + ATP + 1-phosphatidyl-1D-myo-inositol 4-phosphate (1-16:0, 2-18:1) -> ADP + 1-phosphatidyl-1D-myo-inositol 4,5-bisphosphate (1-16:0, 2-18:1)  (cell envelope)
   Genes: MSS4
   Evidence: PMID 22345606
   Note: model.S(600,1556) curated (PR #222)

92. PI 4,5-P2 phosphatase (1-16:0, 2-18:1), cell envelope (r_3196), EC 3.1.3.-, 3.1.3.36
   1-phosphatidyl-1D-myo-inositol 4,5-bisphosphate (1-16:0, 2-18:1) + H2O -> 2 H+ + 1-phosphatidyl-1D-myo-inositol 4-phosphate (1-16:0, 2-18:1) + phosphate  (cell envelope)
   Genes: INP51 or INP52 or INP53
   Evidence: PMID 22345606
   Note: model.S(600,1870) curated (PR #222)

93. PI 4-P phosphatase (1-16:0, 2-18:1), cell envelope (r_3148), EC 3.1.3.-, 3.1.3.36
   1-phosphatidyl-1D-myo-inositol 4-phosphate (1-16:0, 2-18:1) + H2O -> 2 H+ + 1-phosphatidyl-1D-myo-inositol (1-16:0, 2-18:1) + phosphate  (cell envelope)
   Genes: INP52 or INP53
   Evidence: PMID 22345606
   Note: model.S(600,1822) curated (PR #222)

94. PI 4-P 5-kinase (1-16:1, 2-18:1), cell envelope (r_2873), EC 2.7.1.68
   H+ + ATP + 1-phosphatidyl-1D-myo-inositol 4-phosphate (1-16:1, 2-18:1) -> ADP + 1-phosphatidyl-1D-myo-inositol 4,5-bisphosphate (1-16:1, 2-18:1)  (cell envelope)
   Genes: MSS4
   Evidence: PMID 22345606
   Note: model.S(600,1557) curated (PR #222)

95. PI 4,5-P2 phosphatase (1-16:1, 2-18:1), cell envelope (r_3197), EC 3.1.3.-, 3.1.3.36
   1-phosphatidyl-1D-myo-inositol 4,5-bisphosphate (1-16:1, 2-18:1) + H2O -> 2 H+ + 1-phosphatidyl-1D-myo-inositol 4-phosphate (1-16:1, 2-18:1) + phosphate  (cell envelope)
   Genes: INP51 or INP52 or INP53
   Evidence: PMID 22345606
   Note: model.S(600,1871) curated (PR #222)

96. PI 4-P phosphatase (1-16:1, 2-18:1), cell envelope (r_3149), EC 3.1.3.-, 3.1.3.36
   1-phosphatidyl-1D-myo-inositol 4-phosphate (1-16:1, 2-18:1) + H2O -> 2 H+ + 1-phosphatidyl-1D-myo-inositol (1-16:1, 2-18:1) + phosphate  (cell envelope)
   Genes: INP52 or INP53
   Evidence: PMID 22345606
   Note: model.S(600,1823) curated (PR #222)

97. PI 4-P 5-kinase (1-18:0, 2-18:1), cell envelope (r_2874), EC 2.7.1.68
   H+ + ATP + 1-phosphatidyl-1D-myo-inositol 4-phosphate (1-18:0, 2-18:1) -> ADP + 1-phosphatidyl-1D-myo-inositol 4,5-bisphosphate (1-18:0, 2-18:1)  (cell envelope)
   Genes: MSS4
   Evidence: PMID 22345606
   Note: model.S(600,1558) curated (PR #222)

98. PI 4,5-P2 phosphatase (1-18:0, 2-18:1), cell envelope (r_3198), EC 3.1.3.-, 3.1.3.36
   1-phosphatidyl-1D-myo-inositol 4,5-bisphosphate (1-18:0, 2-18:1) + H2O -> 2 H+ + 1-phosphatidyl-1D-myo-inositol 4-phosphate (1-18:0, 2-18:1) + phosphate  (cell envelope)
   Genes: INP51 or INP52 or INP53
   Evidence: PMID 22345606
   Note: model.S(600,1872) curated (PR #222)

99. PI 4-P phosphatase (1-18:0, 2-18:1), cell envelope (r_3150), EC 3.1.3.-, 3.1.3.36
   1-phosphatidyl-1D-myo-inositol 4-phosphate (1-18:0, 2-18:1) + H2O -> 2 H+ + 1-phosphatidyl-1D-myo-inositol (1-18:0, 2-18:1) + phosphate  (cell envelope)
   Genes: INP52 or INP53
   Evidence: PMID 22345606
   Note: model.S(600,1824) curated (PR #222)

100. PI 4-P 5-kinase (1-18:1, 2-18:1), cell envelope (r_2875), EC 2.7.1.68
   H+ + ATP + 1-phosphatidyl-1D-myo-inositol 4-phosphate (1-18:1, 2-18:1) -> ADP + 1-phosphatidyl-1D-myo-inositol 4,5-bisphosphate (1-18:1, 2-18:1)  (cell envelope)
   Genes: MSS4
   Evidence: PMID 22345606
   Note: model.S(600,1559) curated (PR #222)

101. PI 4,5-P2 phosphatase (1-18:1, 2-18:1), cell envelope (r_3199), EC 3.1.3.-, 3.1.3.36
   1-phosphatidyl-1D-myo-inositol 4,5-bisphosphate (1-18:1, 2-18:1) + H2O -> 2 H+ + 1-phosphatidyl-1D-myo-inositol 4-phosphate (1-18:1, 2-18:1) + phosphate  (cell envelope)
   Genes: INP51 or INP52 or INP53
   Evidence: PMID 22345606
   Note: model.S(600,1873) curated (PR #222)

102. PI 4-P phosphatase (1-18:1, 2-18:1), cell envelope (r_3151), EC 3.1.3.-, 3.1.3.36
   1-phosphatidyl-1D-myo-inositol 4-phosphate (1-18:1, 2-18:1) + H2O -> 2 H+ + 1-phosphatidyl-1D-myo-inositol (1-18:1, 2-18:1) + phosphate  (cell envelope)
   Genes: INP52 or INP53
   Evidence: PMID 22345606
   Note: model.S(600,1825) curated (PR #222)